One subsystem of m9-EX_T4hcinnm_e:4.04Context_Model (extrevaro/e-merlin), a genome-scale metabolic model of Pseudomonas putida KT2440: 72 reactions and 50 genes.
The model file names no subsystems; reactions are grouped by the subsystem or pathway that their identifiers have in BiGG, VMH, KEGG or MetaCyc, so a group may be only a fragment of its pathway.

reaction | equation | compartment | EC | gene rule | PMID
AMP nucleosidase | AMP C10H12N5O7P + H2O -> Adenine + Alpha-D-Ribose 5-phosphate | cytosol | 3.2.2.4 | PP_4779 | -
Adenine deaminase | Adenine + H2O + H+ -> Hypoxanthine + Ammonium | cytosol | 3.5.4.2 | PP_0591 | -
Hypoxanthine dehydrogenase | H2O + Hypoxanthine + NAD+ -> H+ + NADH + Xanthine | cytosol | 1.17.1.4 | PP_4278 and PP_4279 | -
Xanthine dehydrogenase | H2O + NAD+ + Xanthine -> H+ + NADH + Urate C5H4N4O3 | cytosol | 1.17.1.4 | PP_4278 and PP_4279 | -
Xanthine phosphoribosyltransferase | 5-Phospho-alpha-D-ribose 1-diphosphate + Xanthine -> Diphosphate + Xanthosine 5'-phosphate | cytosol | 2.4.2.22, 2.4.2.8 | PP_0747 or PP_5256 | -
Hypoxanthine phosphoribosyltransferase (Hypoxanthine) | Hypoxanthine + 5-Phospho-alpha-D-ribose 1-diphosphate -> IMP C10H11N4O8P + Diphosphate | cytosol | 2.4.2.8 | PP_0747 | -
Adenine phosphoribosyltransferase | Adenine + 5-Phospho-alpha-D-ribose 1-diphosphate -> AMP C10H12N5O7P + Diphosphate | cytosol | 2.4.2.7, 2.4.2.8 | PP_4266 | -
Ap4A synthetase | 2 ATP C10H12N5O13P3 + H+ -> P1,P4-Bis(5'-adenosyl) tetraphosphate + Diphosphate | cytosol | 2.7.7 | PP_1496 or PP_3279 | -
Cytosine deaminase | Cytosine + H2O + H+ -> Ammonium + Uracil | cytosol | 3.5.4.1 | PP_3189 | -
Pyrimidine-nucleoside phosphorylase (uracil) | Phosphate + Uridine <-> Alpha-D-Ribose 1-phosphate + Uracil | cytosol | 2.4.2.2, 2.4.2.3 | - | -
Uracil phosphoribosyltransferase | 5-Phospho-alpha-D-ribose 1-diphosphate + Uracil -> Diphosphate + UMP C9H11N2O9P | cytosol | 2.4.2.9 | PP_0746 or PP_4997 | -
5'-nucleotidase (UMP) | H2O + UMP C9H11N2O9P -> Phosphate + Uridine | cytosol | 3.1.3.5 | PP_1620 | -
UMP kinase | ATP C10H12N5O13P3 + UMP C9H11N2O9P <-> ADP C10H12N5O10P2 + UDP C9H11N2O12P2 | cytosol | 2.7.4.14, 2.7.4.22, 2.7.4.4 | PP_1593 or PP_1771 | -
Nucleoside-diphosphate kinase (ATP:UDP) | ATP C10H12N5O13P3 + UDP C9H11N2O12P2 <-> ADP C10H12N5O10P2 + UTP C9H11N2O15P3 | cytosol | 2.7.4.6 | PP_0849 or PP_1506 | -
Nucleoside triphosphate pyrophosphorylase (utp) | H2O + UTP C9H11N2O15P3 -> H+ + Diphosphate + UMP C9H11N2O9P | cytosol | 3.6.1.8, 3.6.1.9 | PP_0936 or PP_1657 | -
Ribonucleoside-diphosphate reductase (UDP) | Reduced thioredoxin + UDP C9H11N2O12P2 -> DUDP C9H11N2O11P2 + H2O + Oxidized thioredoxin | cytosol | 1.17.4.1 | (PP_0510 and PP_1177 and PP_1179) or (PP_1177 and PP_1179 and PP_5069) or (PP_1177 and PP_1179 and PP_5215) | -
Nucleoside-diphosphate kinase (ATP:dUDP) | ATP C10H12N5O13P3 + DUDP C9H11N2O11P2 <-> ADP C10H12N5O10P2 + DUTP C9H11N2O14P3 | cytosol | 2.7.4.6 | PP_0849 or PP_1506 | -
DUTP diphosphatase | DUTP C9H11N2O14P3 + H2O -> DUMP C9H11N2O8P + H+ + Diphosphate | cytosol | 3.6.1.-, 3.6.1.23, 3.6.1.9 | PP_5286 | -
Thymidylate synthase | DUMP C9H11N2O8P + 5,10-Methylenetetrahydrofolate -> 7,8-Dihydrofolate + DTMP C10H13N2O8P | cytosol | 2.1.1.45 | PP_5141 | -
DTMP kinase | ATP C10H12N5O13P3 + DTMP C10H13N2O8P <-> ADP C10H12N5O10P2 + DTDP C10H13N2O11P2 | cytosol | 2.7.4.12, 2.7.4.13, 2.7.4.9 | - | -
Nucleoside-diphosphate kinase (ATP:dTDP) | ATP C10H12N5O13P3 + DTDP C10H13N2O11P2 <-> ADP C10H12N5O10P2 + DTTP C10H13N2O14P3 | cytosol | 2.7.4.6 | PP_0849 or PP_1506 | -
Nucleoside triphosphate pyrophosphorylase (dttp) | DTTP C10H13N2O14P3 + H2O -> DTMP C10H13N2O8P + H+ + Diphosphate | cytosol | 3.6.1.19, 3.6.1.9 | PP_0936 or PP_1657 | -
Uridylate kinase (dUMP) | ATP C10H12N5O13P3 + DUMP C9H11N2O8P <-> ADP C10H12N5O10P2 + DUDP C9H11N2O11P2 | cytosol | 2.7.4.13, 2.7.4.4, 2.7.4.9 | PP_1593 | -
Cytidylate kinase (CMP) | ATP C10H12N5O13P3 + CMP C9H12N3O8P <-> ADP C10H12N5O10P2 + CDP C9H12N3O11P2 | cytosol | 2.7.4.14, 2.7.4.25 | PP_1771 | -
Nucleoside-diphosphate kinase (ATP:CDP) | ATP C10H12N5O13P3 + CDP C9H12N3O11P2 <-> ADP C10H12N5O10P2 + CTP C9H12N3O14P3 | cytosol | 2.7.4.6 | PP_0849 or PP_1506 | -
Nucleoside-triphosphatase (CTP) | CTP C9H12N3O14P3 + H2O -> CDP C9H12N3O11P2 + H+ + Phosphate | cytosol | 3.6.1.15, 3.6.1.5 | PP_4903 | -
Ribonucleoside-diphosphate reductase (CDP) | CDP C9H12N3O11P2 + Reduced thioredoxin -> DCDP C9H12N3O10P2 + H2O + Oxidized thioredoxin | cytosol | 1.17.4.1 | (PP_0510 and PP_1177 and PP_1179) or (PP_1177 and PP_1179 and PP_5069) or (PP_1177 and PP_1179 and PP_5215) | -
Cytidylate kinase (dCMP) | ATP C10H12N5O13P3 + DCMP C9H12N3O7P <-> ADP C10H12N5O10P2 + DCDP C9H12N3O10P2 | cytosol | 2.7.4.13, 2.7.4.14, 2.7.4.25 | PP_1771 | -
Nucleoside-diphosphate kinase (ATP:dCDP) | ATP C10H12N5O13P3 + DCDP C9H12N3O10P2 <-> ADP C10H12N5O10P2 + DCTP C9H12N3O13P3 | cytosol | 2.7.4.6 | PP_0849 or PP_1506 | -
DCTP deaminase | DCTP C9H12N3O13P3 + H2O + H+ -> DUTP C9H11N2O14P3 + Ammonium | cytosol | 3.5.4.13 | PP_1100 | -
Guanylate cyclase | GTP C10H12N5O14P3 -> 3',5'-Cyclic GMP + Diphosphate | cytosol | 4.6.1.1, 4.6.1.2 | PP_0129 or PP_0165 or PP_1494 or PP_3581 or PP_4405 or PP_4670 | -
3',5'-cyclic-nucleotide phosphodiesterase | 3',5'-Cyclic GMP + H2O -> GMP C10H12N5O8P + H+ | cytosol | 3.1.4.17, 3.1.4.35 | PP_0914 or PP_1144 or PP_1761 or PP_3435 | -
Guanylate kinase (GMP:ATP) | ATP C10H12N5O13P3 + GMP C10H12N5O8P <-> ADP C10H12N5O10P2 + GDP C10H12N5O11P2 | cytosol | 2.7.4.8 | PP_5296 | -
Guanine deaminase | Guanine + H2O + H+ -> Ammonium + Xanthine | cytosol | 3.5.4.3 | PP_4281 | -
Guanine phosphoribosyltransferase | Guanine + 5-Phospho-alpha-D-ribose 1-diphosphate -> GMP C10H12N5O8P + Diphosphate | cytosol | 2.4.2.22, 2.4.2.7, 2.4.2.8 | PP_0747 | -
Nucleoside-diphosphate kinase (ATP:GDP) | ATP C10H12N5O13P3 + GDP C10H12N5O11P2 <-> ADP C10H12N5O10P2 + GTP C10H12N5O14P3 | cytosol | 2.7.4.6 | PP_0849 or PP_1506 | -
Nicotinate-nucleotide adenylyltransferase | ATP C10H12N5O13P3 + H+ + Nicotinate D-ribonucleotide <-> Deamino-NAD+ + Diphosphate | cytosol | 2.7.7.1, 2.7.7.18 | PP_4810 | -
5'-nucleotidase (XMP) | H2O + Xanthosine 5'-phosphate -> Phosphate + Xanthosine | periplasm | 3.1.3.5 | PP_1414 | -
5'-nucleotidase (IMP) | H2O + IMP C10H11N4O8P -> Inosine + Phosphate | periplasm | 3.1.3.5, 3.1.3.99 | PP_1414 | -
5'-nucleotidase (dIMP) (periplasm) | DIMP C10H12N4O7P + H2O -> Deoxyinosine + Phosphate | periplasm | - | PP_1414 | -
5'-nucleotidase (dUMP) | DUMP C9H11N2O8P + H2O -> Deoxyuridine + Phosphate | periplasm | 3.1.3.5, 3.1.3.89 | PP_1414 | -
5'-nucleotidase (UMP) | H2O + UMP C9H11N2O9P -> Phosphate + Uridine | periplasm | 3.1.3.5 | PP_1414 | -
5'-nucleotidase (dCMP) | DCMP C9H12N3O7P + H2O -> Deoxycytidine + Phosphate | periplasm | 3.1.3.5, 3.1.3.89 | PP_1414 | -
5'-nucleotidase (CMP) | CMP C9H12N3O8P + H2O -> Cytidine + Phosphate | periplasm | 3.1.3.5, 3.1.3.91 | PP_1414 | -
5'-nucleotidase (dTMP) | DTMP C10H13N2O8P + H2O -> Phosphate + Thymidine C10H14N2O5 | periplasm | 3.1.3.35, 3.1.3.5, 3.1.3.89 | PP_1414 | -
5'-nucleotidase (dAMP) | DAMP C10H12N5O6P + H2O -> Deoxyadenosine + Phosphate | periplasm | 3.1.3.5, 3.1.3.89 | PP_1414 | -
5'-nucleotidase (AMP) | AMP C10H12N5O7P + H2O -> Adenosine + Phosphate | periplasm | 3.1.3.5 | PP_1414 | -
5'-nucleotidase (dGMP) | DGMP C10H12N5O7P + H2O -> Deoxyguanosine + Phosphate | periplasm | 3.1.3.5, 3.1.3.89 | PP_1414 | -
5'-nucleotidase (GMP) | GMP C10H12N5O8P + H2O -> Guanosine + Phosphate | periplasm | 3.1.3.5 | PP_1414 | -
Nucleoside-triphosphatase (ITP) | H2O + ITP C10H11N4O14P3 -> H+ + IDP C10H11N4O11P2 + Phosphate | cytosol | 3.6.1, 3.6.1.5 | PP_4903 | -
Adentylate kinase (ITP) | AMP C10H12N5O7P + ITP C10H11N4O14P3 <-> ADP C10H12N5O10P2 + IDP C10H11N4O11P2 | cytosol | - | PP_1506 | -
Nucleoside-triphosphatase (GTP) | GTP C10H12N5O14P3 + H2O -> GDP C10H12N5O11P2 + H+ + Phosphate | cytosol | 3.6.1.15, 3.6.1.5, 3.6.5.1 | PP_4639 or PP_4893 or PP_4903 | -
Nucleoside triphosphate pyrophosphorylase (ditp) | DITP(4-) + H2O -> DIMP C10H12N4O7P + H+ + Diphosphate | cytosol | 3.6.1.-, 3.6.1.66 | PP_5100 | -
Nucleoside triphosphate pyrophosphorylase (xtp) | H2O + XTP -> H+ + Diphosphate + Xanthosine 5'-phosphate | cytosol | 3.6.1.-, 3.6.1.66 | PP_5100 | -
Nucleoside triphosphate pyrophosphorylase (itp) | H2O + ITP C10H11N4O14P3 -> H+ + IMP C10H11N4O8P + Diphosphate | cytosol | 3.6.1.-, 3.6.1.8, 3.6.1.9 | PP_5100 | -
Nucleoside triphosphate tripolyhydrolase | GTP C10H12N5O14P3 + H2O -> Guanosine + Inorganic triphosphate | cytosol | - | PP_2102 | -
Ribonucleoside-diphosphate reductase (ADP) | ADP C10H12N5O10P2 + Reduced thioredoxin -> DADP C10H12N5O9P2 + H2O + Oxidized thioredoxin | cytosol | 1.17.4.1 | (PP_0510 and PP_1177 and PP_1179) or (PP_1177 and PP_1179 and PP_5069) or (PP_1177 and PP_1179 and PP_5215) | -
Nucleoside-diphosphate kinase (ATP:dADP) | ATP C10H12N5O13P3 + DADP C10H12N5O9P2 <-> ADP C10H12N5O10P2 + DATP C10H12N5O12P3 | cytosol | 2.7.4.6 | PP_0849 or PP_1506 | -
Deoxyadenylate kinase | ATP C10H12N5O13P3 + DAMP C10H12N5O6P <-> ADP C10H12N5O10P2 + DADP C10H12N5O9P2 | cytosol | 2.7.4.11, 2.7.4.13, 2.7.4.3 | PP_1506 | -
Ribonucleoside-diphosphate reductase (GDP) | GDP C10H12N5O11P2 + Reduced thioredoxin -> DGDP C10H12N5O10P2 + H2O + Oxidized thioredoxin | cytosol | 1.17.4.1 | (PP_0510 and PP_1177 and PP_1179) or (PP_1177 and PP_1179 and PP_5069) or (PP_1177 and PP_1179 and PP_5215) | -
Nucleoside-diphosphate kinase (ATP:dGDP) | ATP C10H12N5O13P3 + DGDP C10H12N5O10P2 <-> ADP C10H12N5O10P2 + DGTP C10H12N5O13P3 | cytosol | 2.7.4.6 | PP_0849 or PP_1506 | -
Nucleoside triphosphate tripolyhydrolase | DGTP C10H12N5O13P3 + H2O -> Deoxyguanosine + Inorganic triphosphate | cytosol | 3.1.5.1 | PP_2102 | -
Deoxyguanylate kinase (dGMP:ATP) | ATP C10H12N5O13P3 + DGMP C10H12N5O7P <-> ADP C10H12N5O10P2 + DGDP C10H12N5O10P2 | cytosol | 2.7.4.12, 2.7.4.13, 2.7.4.8 | PP_5296 | -
Xanthosine hydrolase | H2O + Xanthosine -> D-Ribose + Xanthine | cytosol | 3.2.2.1 | PP_2460 | -
Adenosine deaminase | Adenosine + H2O + H+ -> Inosine + Ammonium | cytosol | 3.5.4.4 | PP_0591 | -
Inosine hydrolase | H2O + Inosine -> Hypoxanthine + D-Ribose | cytosol | 3.2.2.1, 3.2.2.2, 3.2.2.8 | PP_2460 | -
Adenylate kinase | AMP C10H12N5O7P + ATP C10H12N5O13P3 <-> 2 ADP C10H12N5O10P2 | cytosol | 2.7.4.3 | PP_1506 | -
Adentylate kinase (GTP) | AMP C10H12N5O7P + GTP C10H12N5O14P3 <-> ADP C10H12N5O10P2 + GDP C10H12N5O11P2 | cytosol | 2.7.4.10, 2.7.4.4 | PP_1506 | -
Adenylate cyclase | ATP C10H12N5O13P3 -> CAMP C10H11N5O6P + Diphosphate | cytosol | 4.6.1.1 | PP_5222 | -
Adenosine kinase | Adenosine + ATP C10H12N5O13P3 -> ADP C10H12N5O10P2 + AMP C10H12N5O7P + H+ | cytosol | 2.7.1.20, 2.7.1.74 | PP_1506 | -
ADPribose diphosphatase | ADPribose C15H21N5O14P2 + H2O -> AMP C10H12N5O7P + 2 H+ + Alpha-D-Ribose 5-phosphate | cytosol | 3.6.1.13 | PP_0260 or PP_4919 | -
Deoxyadenosine deaminase | Deoxyadenosine + H2O + H+ -> Deoxyinosine + Ammonium | cytosol | 3.5.4.4 | PP_0591 | -

Subsystem: Nucleotide Salvage Pathway